C5-Branched dibasic acid metabolism in Bacillus anthracis str. Sterne
Subsystem of Path2Models BMID000000140250, a genome-scale metabolic model of Bacillus anthracis str. Sterne. It holds 6 reactions and 11 genes.
The model assigns no subsystems; reactions are grouped by the KEGG pathway of their KEGG reaction, so a group may be only a fragment of its pathway. Arrows are two-way because the pipeline did not curate directions.

- H2O + citraconate(2-) ⇌ D-erythro-3-methylmalate(2-) in the intracellular. R03898 (EC 4.2.1.35), encoded by BAS1313 or BAS1314. KEGG R03898.
- NADH(2-) + CO(2) + 2-oxobutanoate ⇌ D-erythro-3-methylmalate(2-) + NAD(+) in the intracellular. (2R,3S)-3-methylmalate:NAD+ oxidoreductase (EC 1.1.1.85, 1.1.1.n5), encoded by BAS1312. KEGG R00994.
- H2O + citraconate(2-) ⇌ D-citramalate(2-) in the intracellular. (R)-2-Methylmalate hydro-lyase (EC 4.2.1.35), encoded by BAS1313 or BAS1314. KEGG R03896.
- H(+) + 2 pyruvate ⇌ CO(2) + 2-acetyllactate in the intracellular. pyruvate:pyruvate acetaldehydetransferase (decarboxylating) (EC 2.2.1.6, 4.1.3.18), encoded by BAS0823 or BAS1308 or BAS1309 or BAS1714 or BAS1715. KEGG R00006, R00226.
- H(+) + 2-acetyllactate ⇌ CO(2) + (R)-acetoin in the intracellular. 2-Acetolactate carboxy-lyase (EC 4.1.1.5), encoded by BAS0824. KEGG R02947, R02948.
- CoA + itaconate(2-) + ATP ⇌ itaconyl-CoA(5-) + ADP + phosphate in the intracellular. Itaconate:CoA ligase (ADP-forming) (EC 6.2.1.5), encoded by BAS3686 or BAS3687. KEGG R02404.

Genes: BAS1313, BAS1314, BAS1312, BAS0823, BAS1308, BAS1309, BAS1714, BAS1715, BAS0824, BAS3686, BAS3687